One subsystem of Generated by homology with MetaCyc database (JunGeng/Microbiota-D3), a genome-scale metabolic model of Bifidobacterium longum NCC2705: 4 reactions and 4 genes.

1. pyrroline-5-carboxylate reductase;PCA reductase, EC 1.5.1.2
   (S)-1-pyrroline-5-carboxylate + NADH-P-OR-NOP + 2 H+ → NAD(P)+ + L-proline  (system)
   Genes: NP_696103.1

2. ornithine aminotransferase;ornithine delta-transaminase;ornithine delta-aminotransferase;ornithine-delta-aminotransferase, EC 2.6.1.13
   2-oxoglutarate + L-ornithine ⇌ L-glutamate + L-glutamate-5-semialdehyde  (system)
   Genes: NP_696233.1

3. glutamate 5-kinase;gamma-glutamyl kinase, EC 2.7.2.11
   ATP + L-glutamate → ADP + gamma-L-glutamyl 5-phosphate  (system)
   Genes: NP_696450.1

4. glutamate-5-semialdehyde dehydrogenase;gamma-glutamyl phosphate reductase, EC 1.2.1.41
   gamma-L-glutamyl 5-phosphate + NADPH + H+ → L-glutamate-5-semialdehyde + NADP+ + phosphate  (system)
   Genes: NP_696203.1

Genes: NP_696203.1, NP_696450.1, NP_696103.1, NP_696233.1

Subsystem: L-proline biosynthesis III